One subsystem of Alcanivorax-pacificus (paromita98/RECONSTRUCTION-OF-GENOME-SCALE-METABOLIC-MODEL), a genome-scale metabolic model of Isoalcanivorax pacificus: 4 reactions and 2 genes.

reaction | equation | compartment | EC | gene rule | PMID
10-Formyltetrahydrofolate:L-glutamate ligase (ADP-forming) | ATP + L-Glutamate + 10-Formyltetrahydrofolate => Phosphate + H+ + ADP + 10-Formyl-THF-L-glutamate | cytosol | 6.3.2.12 | NZ_CP004387_1_1838630_1839826 | -
2-amino-4-hydroxy-6-hydroxymethyl-7,8-dihydropteridine:4-aminobenzoate 2-amino-4-hydroxydihydropteridine-6-methenyltransferase | ABEE + 6-hydroxymethyl dihydropterin => H2O + Dihydropteroate | cytosol | 2.5.1.15 | NZ_CP004387_1_816266_815454 | -
7,8-dihydropteroate:L-glutamate ligase (ADP-forming) | ATP + L-Glutamate + Dihydropteroate => Phosphate + H+ + ADP + Dihydrofolate | cytosol | 6.3.2.12 | NZ_CP004387_1_1838630_1839826 | -
2-amino-4-hydroxy-6-hydroxymethyl-7,8-dihydropteridine-diphosphate:4-aminobenzoate 2-amino-4-hydroxydihydropteridine-6-methenyltransferase | ABEE + 2-Amino-4-hydroxy-6-hydroxymethyl-7-8-dihydropteridinediphosphate => PPi + H+ + Dihydropteroate | cytosol | 2.5.1.15 | NZ_CP004387_1_816266_815454 | -

Genes: NZ_CP004387_1_1838630_1839826, NZ_CP004387_1_816266_815454

Subsystem: tetrahydrofolate biosynthesis II